One subsystem of AGORA2 Sarcina nov ERR2221381, a genome-scale metabolic model of Sarcina nov ERR2221381, version 2.01: 8 reactions and 9 genes.

- D-Fructose 1-phosphate <=> Dihydroxyacetone phosphate + D-Glyceraldehyde in the cytosol. D-Fructose 1-Phosphate D-Glyceraldehyde-3-Phosphate-Lyase (EC 4.1.2.13), encoded by ERR2221381.contigs.RAST.CDS.75.
- D-Mannitol 1-phosphate + Nicotinamide adenine dinucleotide <=> D-Fructose 6-phosphate + proton + Nicotinamide adenine dinucleotide - reduced in the cytosol. mannitol-1-phosphate 5-dehydrogenase (EC 1.1.1.17), encoded by ERR2221381.contigs.RAST.CDS.2750.
- D-Mannose 6-phosphate <=> D-Fructose 6-phosphate in the cytosol. Mannose-6-Phosphate Isomerase (EC 5.3.1.8), encoded by ERR2221381.contigs.RAST.CDS.2448.
- GDP + proton + D-Mannose 1-phosphate => GDP-alpha-D-mannose(2-) + hydrogenphosphate in the cytosol. Mannose-1-Phosphate Guanylyltransferase (GDP) (EC 2.7.7.22), encoded by ERR2221381.contigs.RAST.CDS.2568.
- Water + mannotriose (beta-1,4) <=> D-Galactose + Melibiose in the cytosol. Alpha-galactosidase (EC 3.2.1.22), encoded by ERR2221381.contigs.RAST.CDS.460.
- D-Mannose 1-phosphate <=> D-Mannose 6-phosphate in the cytosol. Phosphomannomutase (EC 5.4.2.8), encoded by ERR2221381.contigs.RAST.CDS.80.
- D-glucose <=> D-Fructose in the cytosol. xylose isomerase (EC 5.3.1.5), encoded by ERR2221381.contigs.RAST.CDS.1170.
- ATP + D-Fructose => ADP + D-Fructose 6-phosphate + proton in the cytosol. Hexokinase (D-Fructose:ATP) (EC 2.7.1.1, 2.7.1.4), encoded by ERR2221381.contigs.RAST.CDS.2202 or ERR2221381.contigs.RAST.CDS.3594.

Subsystem: Fructose and mannose metabolism